One subsystem of AGORA2 Streptococcus mutans TCI 278, a genome-scale metabolic model of Streptococcus mutans TCI 278, version 2.01: 5 reactions and 8 genes.

reaction | equation | compartment | EC | gene rule | PMID
Thiamine-Triphosphatase | H2O + thiamine(1+) triphosphate(4-) → H+ + phosphate + Thiamine diphosphate | cytosol | 3.6.1.28 | WP_002265591.1 | -
thiazole phosphate synthesis | ATP + L-cysteine + 1-deoxy-D-xylulose 5-phosphate + L-tyrosine → 4-Hydroxy-benzyl alcohol + 4-Methyl-5-(2-phosphoethyl)-thiazole + L-alanine + AMP + CO2 + H2O + H+ + Diphosphate | cytosol | - | unknown genes and (KC5_RS0104610 or WP_002269033.1) and unknown gene | -
Thiamin Pyrophosphokinase (Ec 2.7.6.2) | ATP + Thiamin → AMP + H+ + Thiamine diphosphate | cytosol | 2.7.6.2 | KC5_RS0101485 | -
thiaminase | H2O + Thiamin → 4-Amino-5-hydroxymethyl-2-methylpyrimidine + 4-Methyl-5-(2-hydroxyethyl)-thiazole + H+ | cytosol | 3.5.99.2 | KC5_RS0102780 or WP_019313897.1 | -
thiamine-phosphate kinase | ATP + Thiamin monophosphate → ADP + Thiamine diphosphate | cytosol | 2.7.4.16 | KC5_RS0104100 or WP_002273171.1 | -

Subsystem: Thiamine metabolism